. (ModelSEED/MicrobiomeNotebooks): Glycolysis / Gluconeogenesis
Organism: an organism or community that the file does not name
17 reactions and 29 genes.
The model file names no subsystems; reactions are grouped by the subsystem or pathway that their identifiers have in BiGG, VMH, KEGG or MetaCyc, so a group may be only a fragment of its pathway.

1. ATP:oxaloacetate carboxy-lyase (transphosphorylating;phosphoenolpyruvate-forming), EC 4.1.1.49
   ATP + Oxaloacetate -> ADP + CO2 + Phosphoenolpyruvate  (cytosol)
   Genes: NCJBIN_05550

2. ATP:pyruvate 2-O-phosphotransferase, EC 2.7.1.40
   ADP + Phosphoenolpyruvate + H+ -> ATP + Pyruvate  (cytosol)
   Genes: NCJBIN_05365

3. pyruvate:thiamin diphosphate acetaldehydetransferase (decarboxylating), EC 1.2.4.1, 2.2.1.6, 4.1.1.1
   Pyruvate + TPP + H+ -> CO2 + 2-Hydroxyethyl-ThPP  (cytosol)
   Genes: NCJBIN_14645 or NCJBIN_14640

4. pyruvate:ferredoxin 2-oxidoreductase (CoA-acetylating), EC 1.2.7.-, 1.2.7.1
   CoA + Pyruvate + 2 Oxidizedferredoxin -> CO2 + Acetyl-CoA + H+ + 2 Reducedferredoxin  (cytosol)
   Genes: NCJBIN_05565 or NCJBIN_13170 or NCJBIN_05560 or NCJBIN_13175 or NCJBIN_05565 or NCJBIN_13185

5. 2-phospho-D-glycerate hydro-lyase (phosphoenolpyruvate-forming), EC 4.2.1.11
   2-Phospho-D-glycerate <-> H2O + Phosphoenolpyruvate  (cytosol)
   Genes: NCJBIN_05065 or NCJBIN_15090

6. D-Glyceraldehyde-3-phosphate:NAD+ oxidoreductase(phosphorylating), EC 1.2.1.12, 1.2.1.59
   NAD + Phosphate + Glyceraldehyde3-phosphate <-> NADH + H+ + 1,3-Bisphospho-D-glycerate  (cytosol)
   Genes: NCJBIN_20170

7. ATP:3-phospho-D-glycerate 1-phosphotransferase, EC 2.7.2.3
   ATP + 3-Phosphoglycerate <-> ADP + 1,3-Bisphospho-D-glycerate  (cytosol)
   Genes: NCJBIN_12660

8. D-glyceraldehyde-3-phosphate aldose-ketose-isomerase, EC 5.3.1.1
   Glyceraldehyde3-phosphate <-> Glycerone-phosphate  (cytosol)
   Genes: NCJBIN_02750

9. 2-Phospho-D-glycerate 2,3-phosphomutase, EC 5.4.2.1, 5.4.2.11, 5.4.2.12
   2-Phospho-D-glycerate <-> 3-Phosphoglycerate  (cytosol)
   Genes: NCJBIN_11110 or NCJBIN_11110 or NCJBIN_08210

10. Ethanol:NAD+ oxidoreductase, EC 1.1.1.1, 1.1.1.71
   NAD + Ethanol <-> NADH + H+ + Acetaldehyde  (cytosol)
   Genes: NCJBIN_01180 or NCJBIN_04580 or NCJBIN_14045 or NCJBIN_14050

11. Acetaldehyde:NAD+ oxidoreductase, EC 1.2.1.3, 1.2.1.5
   H2O + NAD + Acetaldehyde -> NADH + Acetate + 2 H+  (cytosol)
   Genes: NCJBIN_10595

12. Acetate:CoA ligase (AMP-forming), EC 6.2.1.1
   ATP + CoA + Acetate -> PPi + AMP + Acetyl-CoA + H+  (cytosol)
   Genes: NCJBIN_03285

13. Acetaldehyde:NADP+ oxidoreductase, EC 1.2.1.3, 1.2.1.4, 1.2.1.5
   H2O + NADP + Acetaldehyde -> NADPH + Acetate + 2 H+  (cytosol)
   Genes: NCJBIN_01180

14. alpha-D-Glucose 1-phosphate 1,6-phosphomutase, EC 5.4.2.2, 5.4.2.5
   Glucose-1-phosphate <-> D-glucose-6-phosphate  (cytosol)
   Genes: NCJBIN_21345

15. D-glucose 1-epimerase, EC 5.1.3.3
   D-Glucose <-> beta-D-Glucose  (cytosol)
   Genes: NCJBIN_04510 or NCJBIN_12770 or NCJBIN_13245 or NCJBIN_13260 or NCJBIN_20385

16. ATP:alpha-D-glucose 6-phosphotransferase, EC 2.7.1.1, 2.7.1.2
   ATP + ALPHA-D-GLUCOSE <-> ADP + H+ + 6-O-phosphonato-alpha-D-glucopyranose  (cytosol)
   Genes: NCJBIN_01135

17. phosphoglucose mutase, EC 5.4.2.2
   Glucose-1-phosphate <-> 6-O-phosphonato-alpha-D-glucopyranose  (cytosol)
   Genes: NCJBIN_21345

Genes: NCJBIN_05550, NCJBIN_05365, NCJBIN_20170, NCJBIN_10595, NCJBIN_02750, NCJBIN_12660, NCJBIN_11110, NCJBIN_08210, NCJBIN_01180, NCJBIN_04580, NCJBIN_14045, NCJBIN_14050, NCJBIN_14645, NCJBIN_14640, NCJBIN_05065, NCJBIN_15090, NCJBIN_03285, NCJBIN_21345, NCJBIN_04510, NCJBIN_12770, NCJBIN_13245, NCJBIN_13260, NCJBIN_20385, NCJBIN_05565, NCJBIN_13170, NCJBIN_05560, NCJBIN_13175, NCJBIN_13185, NCJBIN_01135